carveme_model (segrelab/GEM-atcc27126): Cell Envelope Biosynthesis
Organism: an organism or community that the file does not name
26 reactions and 7 genes.
The model file names no subsystems; reactions are grouped by the subsystem or pathway that their identifiers have in BiGG, VMH, KEGG or MetaCyc, so a group may be only a fragment of its pathway.

1. Fatty-acyl-ACP hydrolase, EC 3.1.2.14
   H2O + Cis-tetradec-7-enoyl-[acyl-carrier protein] (n-C14:1) → Acyl carrier protein + H+ + Tetradecenoate (n-C14:1)  (cytosol)
   Genes: WP_014949938.1

2. Acyl-[acyl-carrier-protein] synthetase  (n-C12:0), EC 6.2.1.
   Acyl carrier protein + ATP + Dodecanoate (n-C12:0) → AMP + Dodecanoyl-ACP (n-C12:0ACP) + Diphosphate  (cytosol)

3. Fatty-acyl-ACP hydrolase, EC 3.1.2.21
   Dodecanoyl-ACP (n-C12:0ACP) + H2O → Acyl carrier protein + Dodecanoate (n-C12:0) + H+  (cytosol)
   Genes: WP_014949938.1

4. Acyl-[acyl-carrier-protein] synthetase  (n-C8:0), EC 6.2.1.
   Acyl carrier protein + ATP + Octanoate (n-C8:0) → AMP + Octanoyl-ACP (n-C8:0ACP) + Diphosphate  (cytosol)

5. Fatty-acyl-ACP hydrolase, EC 3.1.2.21
   H2O + Octanoyl-ACP (n-C8:0ACP) → Acyl carrier protein + H+ + Octanoate (n-C8:0)  (cytosol)
   Genes: WP_014949938.1

6. Fatty-acid-CoA thioesterase (dodecanoate), EC 3.1.2.2
   Dodecanoyl-CoA (n-C12:0CoA) + H2O → CoA + Dodecanoate (n-C12:0) + H+  (cytosol)
   Genes: WP_014949536.1

7. Fatty-acid-CoA thioesterase (tetradecanoate), EC 3.1.2.2
   H2O + Tetradecanoyl-CoA (n-C14:0CoA) → CoA + H+ + Tetradecanoate (n-C14:0)  (cytosol)
   Genes: WP_014949536.1

8. Fatty-acid-CoA thioesterase (tetradecenoate)
   H2O + Tetradecenoyl-CoA (n-C14:1CoA) → CoA + H+ + Tetradecenoate (n-C14:1)  (cytosol)
   Genes: WP_014949536.1

9. Fatty-acid-CoA thioesterase (octadecanoate), EC 3.1.2.2
   H2O + Stearoyl-CoA (n-C18:0CoA) → CoA + H+ + Octadecanoate (n-C18:0)  (cytosol)
   Genes: WP_014949536.1

10. Fatty-acid-CoA ligase (octanoate transport via vectoral Co-A coupling)
   ATP [cytosol] + CoA [cytosol] + H+ [periplasm] + Octanoate (n-C8:0) [periplasm] → AMP [cytosol] + H+ [cytosol] + Octanoyl-CoA (n-C8:0CoA) [cytosol] + Diphosphate [cytosol]

11. Fatty-acid-CoA thioesterase (octanoate)
   H2O + Octanoyl-CoA (n-C8:0CoA) → CoA + H+ + Octanoate (n-C8:0)  (cytosol)
   Genes: WP_014949536.1

12. Glucosamine-1-phosphate N-acetyltransferase, EC 2.3.1.157, 2.3.1.4
   Acetyl-CoA + D-Glucosamine 1-phosphate → N-Acetyl-D-glucosamine 1-phosphate + CoA + H+  (cytosol)
   Genes: WP_014951237.1

13. UDP-N-acetylglucosamine diphosphorylase, EC 2.7.7.23
   N-Acetyl-D-glucosamine 1-phosphate + H+ + UTP → Diphosphate + UDP-N-acetyl-D-glucosamine  (cytosol)
   Genes: WP_014951237.1

14. UDP-N-acetylglucosamine-N-acetylmuramyl-(pentapeptide)pyrophosphoryl-undecaprenol N-acetylglucosamine transferase, EC 2.4.1.227
   UDP-N-acetyl-D-glucosamine + Undecaprenyl-diphospho-N-acetylmuramoyl-L-alanyl-D-glutamyl-meso-2,6-diaminopimeloyl-D-alanyl-D-alanine → H+ + Undecaprenyl-diphospho-N-acetylmuramoyl-(N-acetylglucosamine)-L-ala-D-glu-meso-2,6-diaminopimeloyl-D-ala-D-ala + UDP  (cytosol)
   Genes: WP_014950429.1

15. UDP-N-acetylglucosamine 1-carboxyvinyltransferase, EC 2.5.1.7
   Phosphoenolpyruvate + UDP-N-acetyl-D-glucosamine → Phosphate + UDP-N-acetyl-3-O-(1-carboxyvinyl)-D-glucosamine  (cytosol)

16. UDP-N-acetylenolpyruvoylglucosamine reductase, EC 1.3.1.98
   H+ + NADPH + UDP-N-acetyl-3-O-(1-carboxyvinyl)-D-glucosamine → NADP+ + UDP-N-acetylmuramate  (cytosol)

17. UDP-N-acetylmuramoyl-L-alanine synthetase, EC 6.3.2.8
   L-Alanine + ATP + UDP-N-acetylmuramate → ADP + H+ + Phosphate + UDP-N-acetylmuramoyl-L-alanine  (cytosol)

18. UDP-N-acetylmuramoyl-L-alanyl-D-glutamate synthetase, EC 6.3.2.9
   ATP + D-Glutamate + UDP-N-acetylmuramoyl-L-alanine → ADP + H+ + Phosphate + UDP-N-acetylmuramoyl-L-alanyl-D-glutamate  (cytosol)

19. UDP-N-acetylmuramoyl-L-alanyl-D-glutamyl-meso-2,6-diaminopimelate synthetase, EC 6.3.2.13
   Meso-2,6-Diaminoheptanedioate + ATP + UDP-N-acetylmuramoyl-L-alanyl-D-glutamate → ADP + H+ + Phosphate + UDP-N-acetylmuramoyl-L-alanyl-D-gamma-glutamyl-meso-2,6-diaminopimelate  (cytosol)

20. UDP-N-acetylmuramoyl-L-alanyl-D-glutamyl-meso-2,6-diaminopimeloyl-D-alanyl-D-alanine synthetase, EC 6.3.2.10
   D-Alanyl-D-alanine + ATP + UDP-N-acetylmuramoyl-L-alanyl-D-gamma-glutamyl-meso-2,6-diaminopimelate → ADP + H+ + Phosphate + UDP-N-acetylmuramoyl-L-alanyl-D-glutamyl-meso-2,6-diaminopimeloyl-D-alanyl-D-alanine  (cytosol)
   Genes: WP_014950433.1

21. Phospho-N-acetylmuramoyl-pentapeptide-transferase (meso-2,6-diaminopimelate), EC 2.7.8.13
   Undecaprenyl phosphate + UDP-N-acetylmuramoyl-L-alanyl-D-glutamyl-meso-2,6-diaminopimeloyl-D-alanyl-D-alanine → Undecaprenyl-diphospho-N-acetylmuramoyl-L-alanyl-D-glutamyl-meso-2,6-diaminopimeloyl-D-alanyl-D-alanine + UMP  (cytosol)
   Genes: WP_014950432.1

22. Glutamine-fructose-6-phosphate transaminase, EC 2.6.1.16
   D-Fructose 6-phosphate + L-Glutamine → D-Glucosamine 6-phosphate + L-Glutamate  (cytosol)
   Genes: WP_014951234.1

23. Phosphoglucosamine mutase, EC 5.4.2.10
   D-Glucosamine 1-phosphate ⇌ D-Glucosamine 6-phosphate  (cytosol)

24. Undecaprenyl-diphosphatase
   H2O + Undecaprenyl diphosphate → H+ + Phosphate + Undecaprenyl phosphate  (cytosol)

25. D-alanine-D-alanine ligase (reversible), EC 6.3.2.4
   2 D-Alanine + ATP ⇌ ADP + D-Alanyl-D-alanine + H+ + Phosphate  (cytosol)

Boundary reactions, extracellular space, leaves the system: Undecaprenyl phosphate.

Genes: WP_014949938.1, WP_014949536.1, WP_014951237.1, WP_014951234.1, WP_014950432.1, WP_014950429.1, WP_014950433.1